Fructose and mannose metabolism in Saccharomyces cerevisiae S288C
Subsystem of The Consensus Genome-Scale Metabolic Model of Yeast (hongzhonglu/digital_cell_course), a genome-scale metabolic model of Saccharomyces cerevisiae S288C. It holds 5 reactions and 5 genes.

reaction | equation | compartment | EC | gene rule | PMID
r_0722: mannose-1-phosphate guanylyltransferase | D-mannose 1-phosphate + GTP + H+ => diphosphate + GDP-alpha-D-mannose | cytoplasm | 2.7.7.13 | PSA1 [YDL055C] | -
r_0902: phosphomannomutase | D-mannose 1-phosphate <=> D-mannose 6-phosphate | cytoplasm | 5.4.2.8 | SEC53 [YFL045C] | -
r_0723: mannose-6-phosphate isomerase | D-mannose 6-phosphate <=> D-fructose 6-phosphate | cytoplasm | 5.3.1.8 | PMI40 [YER003C] | -
r_1797: fructose-1-phosphate kinase | ATP + D-fructose 1-phosphate => ADP + D-fructose 1,6-bisphosphate + H+ | cytoplasm | - | - | -
r_4748: D-glyceraldehyde kinase | ATP + D-glyceraldehyde => ADP + glyceraldehyde 3-phosphate + H+ | cytoplasm | 2.7.1.28 | DAK1 [YML070W] or DAK2 [YFL053W] | -

Genes: PSA1, PMI40, SEC53, DAK1, DAK2